Phenylalanine, tyrosine and tryptophan biosynthesis - Brachybacterium sp. NBEC-018
KEGG pathway brha00400
Organism: Brachybacterium sp. NBEC-018 (Prokaryotes > Bacteria > Actinomycetota > Brachybacterium)
Projected from a reference pathway through KEGG orthologs, so not all of it need apply to this organism.
Only part of this genome's gene assignments is listed here.
Class: Metabolism > Amino acid metabolism

[Tryptophan biosynthesis, chorismate => tryptophan (module M00023, partly present)]
1) Chorismate => Anthranilate. Chorismate + Ammonia <=> Anthranilate + Pyruvate + H2O (R00985, EC 4.1.3.27). Catalysed by anthranilate synthase component I: NLU66_12555. Alternatively: Chorismate + L-Glutamine <=> Anthranilate + Pyruvate + L-Glutamate (R00986, EC 4.1.3.27). Catalysed by anthranilate synthase component I: NLU66_12555.
2) Anthranilate <=> N-(5-Phospho-D-ribosyl)anthranilate. N-(5-Phospho-D-ribosyl)anthranilate + Diphosphate <=> Anthranilate + 5-Phospho-alpha-D-ribose 1-diphosphate (R01073, EC 2.4.2.18). Catalysed by anthranilate phosphoribosyltransferase: trpD (NLU66_12900).
3) N-(5-Phospho-D-ribosyl)anthranilate <=> 1-(2-Carboxyphenylamino)-1-deoxy-D-ribulose 5-phosphate (R03509, EC 5.3.1.24). Catalysed by phosphoribosyl isomerase A: priA (NLU66_08645).
4) 1-(2-Carboxyphenylamino)-1-deoxy-D-ribulose 5-phosphate <=> Indoleglycerol phosphate. 1-(2-Carboxyphenylamino)-1-deoxy-D-ribulose 5-phosphate <=> Indoleglycerol phosphate + CO2 + H2O (R03508, EC 4.1.1.48). Catalysed by indole-3-glycerol phosphate synthase: trpC (NLU66_12535).
5) Indoleglycerol phosphate <=> L-Tryptophan. L-Serine + Indoleglycerol phosphate <=> L-Tryptophan + D-Glyceraldehyde 3-phosphate + H2O (R02722, EC 4.2.1.20). Catalysed by tryptophan synthase alpha chain: trpA (NLU66_12525); tryptophan synthase beta chain: trpB (NLU66_12530).

[Shikimate pathway, phosphoenolpyruvate + erythrose-4P => chorismate (module M00022, partly present)]
1) Phosphoenolpyruvate + D-Erythrose 4-phosphate => 2-Dehydro-3-deoxy-D-arabino-heptonate 7-phosphate. Phosphoenolpyruvate + D-Erythrose 4-phosphate + H2O <=> 2-Dehydro-3-deoxy-D-arabino-heptonate 7-phosphate + Orthophosphate (R01826, EC 2.5.1.54). Catalysed by 3-deoxy-7-phosphoheptulonate synthase: NLU66_12860.
2) 2-Dehydro-3-deoxy-D-arabino-heptonate 7-phosphate => 3-Dehydroquinate. 2-Dehydro-3-deoxy-D-arabino-heptonate 7-phosphate <=> 3-Dehydroquinate + Orthophosphate (R03083, EC 4.2.3.4). Catalysed by 3-dehydroquinate synthase: aroB (NLU66_12455).
3) 3-Dehydroquinate <=> 3-Dehydroshikimate. 3-Dehydroquinate <=> 3-Dehydroshikimate + H2O (R03084, EC 4.2.1.10). Catalysed by 3-dehydroquinate dehydratase I: aroD (NLU66_12450).
4) 3-Dehydroshikimate <=> Shikimate. Reaction R02413.
5) Shikimate => Shikimate 3-phosphate. Reaction R02412.
6) Shikimate 3-phosphate <=> 5-O-(1-Carboxyvinyl)-3-phosphoshikimate. Phosphoenolpyruvate + Shikimate 3-phosphate <=> Orthophosphate + 5-O-(1-Carboxyvinyl)-3-phosphoshikimate (R03460, EC 2.5.1.19). Catalysed by 3-phosphoshikimate 1-carboxyvinyltransferase: aroA (NLU66_09840).
7) 5-O-(1-Carboxyvinyl)-3-phosphoshikimate => Chorismate. 5-O-(1-Carboxyvinyl)-3-phosphoshikimate <=> Chorismate + Orthophosphate (R01714, EC 4.2.3.5). Catalysed by chorismate synthase: aroC (NLU66_12465).

[Further reactions]
- Prephenate => Phenylpyruvate. Prephenate <=> Phenylpyruvate + H2O + CO2 (R01373, EC 4.2.1.51). Catalysed by prephenate dehydratase: pheA (NLU66_17115).
- L-Arogenate => L-Phenylalanine. L-Arogenate <=> L-Phenylalanine + H2O + CO2 (R00691, EC 4.2.1.51). Catalysed by prephenate dehydratase: pheA.
- Indoleglycerol phosphate <=> Indole. Indoleglycerol phosphate <=> Indole + D-Glyceraldehyde 3-phosphate (R02340, EC 4.2.1.20). Catalysed by tryptophan synthase alpha chain: trpA; tryptophan synthase beta chain: trpB.
- Indole => L-Tryptophan. L-Serine + Indole <=> L-Tryptophan + H2O (R00674, EC 4.2.1.20). Catalysed by tryptophan synthase alpha chain: trpA; tryptophan synthase beta chain: trpB.
